# De Novo Triacylglycerol Biosynthesis TG(20:0/20:0/20:1(11Z)) (SMP0067435, PW068445)

Organism: Mus musculus
Category: Metabolic

## Reactions and transport
1. NADH + Dihydroxyacetone phosphate + Hydrogen Ion => NAD + Glycerol 3-phosphate; catalyst: Glycerol-3-phosphate dehydrogenase [NAD(+)], cytoplasmic (Gpd1)
2. Eicosanoyl-CoA + Glycerol 3-phosphate => Coenzyme A + LPA(20:0/0:0); catalyst: Glycerol-3-phosphate acyltransferase 1, mitochondrial (Gpam)
3. Transport: LPA(20:0/0:0) [Mitochondrial Outer Membrane] => LPA(20:0/0:0) [Endoplasmic Reticulum Membrane]
4. Eicosanoyl-CoA + LPA(20:0/0:0) => Coenzyme A + PA(20:0/20:0); catalyst: 1-acyl-sn-glycerol-3-phosphate acyltransferase beta (Agpat2)
5. Water + PA(20:0/20:0) => DG(20:0/20:0/0:0) + Phosphate; catalyst: Phosphatidate phosphatase LPIN1 (Lpin1)
6. Gondoyl-CoA + DG(20:0/20:0/0:0) => Coenzyme A + TG(20:0/20:0/20:1(11Z))[iso3]; catalyst: Diacylglycerol O-acyltransferase 1 (Dgat1)

## Linked pathways
Glycolysis via Dihydroxyacetone phosphate

## Proteins
Diacylglycerol O-acyltransferase 1 (Dgat1, Q9Z2A7); Glycerol-3-phosphate acyltransferase 1, mitochondrial (Gpam, Q61586); Phosphatidate phosphatase LPIN1 (Lpin1, Q91ZP3); 1-acyl-sn-glycerol-3-phosphate acyltransferase beta (Agpat2, Q8K3K7); Glycerol-3-phosphate dehydrogenase [NAD(+)], cytoplasmic (Gpd1, P13707)

## Metabolites
Coenzyme A; DG(20:0/20:0/0:0); Dihydroxyacetone phosphate; Eicosanoyl-CoA; Glycerol 3-phosphate; Gondoyl-CoA; Hydrogen Ion; LPA(20:0/0:0); NAD; NADH; PA(20:0/20:0); Phosphate; TG(20:0/20:0/20:1(11Z))[iso3]; Water

## Summary
A triglyceride (TG, triacylglycerol, TAG, or triacylglyceride) is an ester derived from glycerol and three fatty acids. Triglycerides are the main constituents of body fat in humans and other animals, as well as vegetable fat. They are also present in the blood to enable the bidirectional transference of adipose fat and blood glucose from the liver, and are a major component of human skin oils (Wikipedia). De novo biosynthesis of triglycerides is also known as the phosphatidic acid pathway, and it is mainly associated with the liver and adipose tissue. All membrane-localized enzymes are coloured dark green in the image. First, dihydroxyacetone phosphate (or glycerone phosphate) from glycolysis is used by the cytosolic enzyme glycerol-3-phosphate dehydrogenase [NAD(+)] to synthesize sn-glycerol 3-phosphate. Second, the mitochondrial outer membrane enzyme glycerol-3-phosphate acyltransferase esterifies an acyl-group to the sn-1 position of sn-glycerol 3-phosphate to form 1-acyl-sn-glycerol 3-phosphate (lysophosphatidic acid or LPA). The next three steps are localized to the endoplasmic reticulum membrane. The enzyme 1-acyl-sn-glycerol-3-phosphate acyltransferase converts LPA into phosphatidic acid (1,2-diacyl-sn-glycerol 3-phosphate) by esterifying an acyl-group to the sn-2 position of the glycerol backbone. Next, magnesium-dependent phosphatidate phosphatase catalyzes the conversion of phosphatidic acid into diacylglycerol. Last, the enzyme diacylglycerol O-acyltransferase synthesizes triacylglycerol from diacylglycerol and a fatty acyl-CoA.